Diaphorobacter-nitroreducens (paromita98/RECONSTRUCTION-OF-GENOME-SCALE-METABOLIC-MODEL): PWY1ZNC-1
Organism: Diaphorobacter nitroreducens
7 reactions and 2 genes.

1. ATP:sulfate adenylyltransferase, EC 2.7.7.4
   ATP + Sulfate <-> PPi + APS  (cytosol)
   Genes: NZ_CP016278_1_784669_783353 and NZ_CP016278_1_785655_784753

2. ATP:adenylylsulfate 3'-phosphotransferase, EC 2.7.1.25
   ATP + APS -> H+ + ADP + 3-phosphoadenylylsulfate  (cytosol)

3. adenosine 3',5'-bisphosphate,sulfite:oxidized-thioredoxin oxidoreductase (3'-phosphoadenosine-5'-phosphosulfate -forming), EC 1.8.4.8
   3-phosphoadenylylsulfate + trdrd -> H+ + Adenosine 3-5-bisphosphate + Sulfite + trdox  (cytosol)

4. sulphite reductase, EC 1.8.7.1
   6 H+ + Sulfite + 6 Reducedferredoxin -> 3 H2O + H2S + 6 Oxidizedferredoxin  (cytosol)

5. phosphoadenylyl-sulfate reductase (glutaredoxin), EC 1.8.4.8
   3-phosphoadenylylsulfate + glutaredoxin (reduced) -> H+ + Adenosine 3-5-bisphosphate + Sulfite + glutaredoxin (oxidized)  (cytosol)

6. ATP:selenate adenylyltransferase, EC 2.7.7.4
   ATP + Selenate -> PPi + H+ + Adenylylselenate  (cytosol)
   Genes: NZ_CP016278_1_784669_783353 and NZ_CP016278_1_785655_784753

7. ATP:adenylylsulfate 3'-phosphotransferase, EC 2.7.1.25
   ATP + Adenylylselenate -> H+ + ADP + 3'-Phosphoadenylylselenate  (cytosol)

Genes: NZ_CP016278_1_784669_783353, NZ_CP016278_1_785655_784753